One subsystem of flattened_model_test (manuelgloeckler/ncmw), a genome-scale metabolic model of an organism or community that the file does not name: 4 reactions and 3 genes.

reaction | equation | compartment | EC | gene rule | PMID
riboflavin kinase | ATP_C10H16N5O13P3 + Riboflavin_C17H20N4O6 -> ADP_C10H15N5O10P2 + H+ + FMN_C17H21N4O9P | cytosol | - | FAEPRAA2165_01841 | -
diaminohydroxyphosphoribosylaminopryrimidine deaminase (25drapp) | H+ + H2O_H2O + 2,5-Diamino-6-(ribosylamino)-4-(3H)-pyrimidinone 5'-phosphate_C9H14N5O8P -> Ammonium_H3N + 5-Amino-6-(5'-phosphoribosylamino)uracil_C9H13N4O9P | cytosol | - | BIFADO_00679 | -
5-amino-6-(5-phosphoribosylamino)uracil reductase | H+ + NADPH_C21H30N7O17P3 + 5-Amino-6-(5'-phosphoribosylamino)uracil_C9H13N4O9P -> NADP+_C21H28N7O17P3 + 5-Amino-6-(5'-phosphoribitylamino)uracil_C9H17N4O9P | cytosol | - | BIFADO_00679 | -
riboflavin kinase | ATP_C10H16N5O13P3 + Riboflavin_C17H20N4O6 -> ADP_C10H15N5O10P2 + H+ + FMN_C17H21N4O9P | cytosol | - | BIFADO_00612 | -

Subsystem: Riboflavin Metabolism